One subsystem of Latilactobacillus_curvatus_ELA214062__testmultiplegenomes.RAST.fbamodel (TheMEMOLab/SalmonMicrobialGenomeAtlas_SMGA), a genome-scale metabolic model of Latilactobacillus curvatus: 4 reactions and 3 genes.
The model file names no subsystems; reactions are grouped by the subsystem or pathway that their identifiers have in BiGG, VMH, KEGG or MetaCyc, so a group may be only a fragment of its pathway.

1. S-(hydroxymethyl)glutathione synthase, EC 4.4.1.22
   GSH + Formaldehyde ⇌ S-(Hydroxymethyl)glutathione  (cytosol_0)
   Genes: unknown gene

2. ATP:D-fructose-6-phosphate 1-phosphotransferase, EC 2.7.1.11
   ATP + D-fructose-6-phosphate → ADP + H+ + D-fructose-1,6-bisphosphate  (cytosol_0)
   Genes: Latilactobacillus_curvatus_ELA214062__testmultiplegenomes.RAST.CDS.584

3. D-Fructose-1,6-bisphosphate 1-phosphohydrolase, EC 3.1.3.11
   H2O + D-fructose-1,6-bisphosphate → Phosphate + D-fructose-6-phosphate  (cytosol_0)
   Genes: Latilactobacillus_curvatus_ELA214062__testmultiplegenomes.RAST.CDS.966

4. D fructose 1 6 bisphosphate D glyceraldehyde 3 phosphate lyase glycerone phosphate forming, EC 4.1.2.13
   D-fructose-1,6-bisphosphate ⇌ Glycerone-phosphate + Glyceraldehyde3-phosphate  (cytosol_0)
   Genes: Latilactobacillus_curvatus_ELA214062__testmultiplegenomes.RAST.CDS.129

Subsystem: Methane metabolism